1_base (AuReMe/MeneVal): 3-hydroxypropanoate/4-hydroxybutanate cycle
Organism: an organism or community that the file does not name
8 reactions and 17 genes.

1. Probable acetyl-CoA acetyltransferase (ACETYL-COA-ACETYLTRANSFER-RXN)
   2 acetyl-CoA <=> CoA + acetoacetyl-CoA  (cytosol)
   Genes: (c4792) or (c3441) or (c2887) or (c2767)

2. (S)-3-Hydroxybutanoyl-CoA:NAD+ oxidoreductase (RXN-11662)
   (S)-3-hydroxybutanoyl-CoA + NAD+ <=> acetoacetyl-CoA + NADH + H+  (cytosol)
   Genes: (c2886) or (c4793) or (c2467)

3. (R)-2-Methyl-3-oxopropanoyl-CoA CoA-carbonylmutase (METHYLMALONYL-COA-MUT-RXN)
   (R)-methylmalonyl-CoA <=> succinyl-CoA  (cytosol)
   Genes: c3498

4. (S)-3-hydroxybutanoyl-CoA dehydrogenase (RXN-11667)
   (S)-3-hydroxybutanoyl-CoA <=> H2O + crotonyl-CoA  (cytosol)
   Genes: (c2886) or (c5023)

5. 3-hydroxypropionate dehydrogenase (NADP+) (RXN-8974)
   3-oxopropanoate + NADPH + H+ => 3-hydroxypropanoate + NADP+  (cytosol)
   Genes: c1145

6. Carbonic acid hydro-lyase (RXN0-5224)
   hydrogencarbonate + H+ <=> CO2 + H2O  (cytosol)
   Genes: (c0044) or (c0155) or (c1664)

7. Biotin carboxylase (BIOTIN-CARBOXYL-RXN)
   a [biotin carboxyl-carrier-protein dimer]-N6-biotinyl-L-lysine + hydrogencarbonate + ATP => phosphate + a [carboxyl-carrier protein dimer]-N6-carboxybiotinyl-L-lysine + ADP + H+  (cytosol)
   Genes: c4012

8. Acetyl-coenzyme A carboxylase carboxyl transferase subunit beta (RXN0-5055)
   acetyl-CoA + a [carboxyl-carrier protein dimer]-N6-carboxybiotinyl-L-lysine => malonyl-CoA + a [biotin carboxyl-carrier-protein dimer]-N6-biotinyl-L-lysine  (cytosol)
   Genes: (c2861) or (c2864) or (c0223) or (c4012)